Fructose and mannose metabolism in Saccharomyces cerevisiae S288C
Subsystem of The Consensus Genome-Scale Metabolic Model of Yeast (hongzhonglu/digital_cell_course), a genome-scale metabolic model of Saccharomyces cerevisiae S288C. It holds 5 reactions and 5 genes.

1. mannose-1-phosphate guanylyltransferase, EC 2.7.7.13
   D-mannose 1-phosphate + GTP + H+ → diphosphate + GDP-alpha-D-mannose  (cytoplasm)
   Genes: PSA1 [YDL055C]

2. phosphomannomutase, EC 5.4.2.8
   D-mannose 1-phosphate ⇌ D-mannose 6-phosphate  (cytoplasm)
   Genes: SEC53 [YFL045C]

3. mannose-6-phosphate isomerase, EC 5.3.1.8
   D-mannose 6-phosphate ⇌ D-fructose 6-phosphate  (cytoplasm)
   Genes: PMI40 [YER003C]
   Note: alternative MetaNetX ID MNXR124423 (PR #220)

4. 6-phosphofructo-2-kinase, EC 2.7.1.105
   ATP + D-fructose 6-phosphate → ADP + beta-D-fructose 2,6-bisphosphate + H+  (cytoplasm)
   Genes: PFK26 [YIL107C] or PFK27 [YOL136C]

5. fructose-1-phosphate kinase
   ATP + D-fructose 1-phosphate → ADP + D-fructose 1,6-bisphosphate + H+  (cytoplasm)